A KEGG organism pathway
Organism: Paenibacillus polymyxa SC2 (Prokaryotes > Bacteria > Bacilli > Paenibacillus)
The steps and any description are KEGG's general ones. This genome's genes are matched to them by orthology.

Reactions:
Succinate + Quinone => Fumarate + Hydroquinone. Quinone + Succinate <=> Hydroquinone + Fumarate (R02164, EC 1.3.5.1). Catalysed by succinate dehydrogenase flavoprotein subunit: sdhA3 (PPSC2_20320); succinate dehydrogenase iron-sulfur subunit: sdhB3 (PPSC2_20315); succinate dehydrogenase cytochrome b subunit: sdhC (PPSC2_20325).

Other genes on the map:
yumB (PPSC2_20390): NADH dehydrogenase [K03885; EC 1.6.5.9]
ndh3 (PPSC2_24250): pyridine nucleotide-disulfide oxidoreductase [K03885; EC 1.6.5.9]
cyoE (PPSC2_20590): protoheme IX farnesyltransferase [K02257; EC 2.5.1.141]
cyoD (PPSC2_21510): heme transporter CcmD [K02300]
ctaA (PPSC2_20530): cytochrome Caa3 oxidase [K02259; EC 1.17.99.9]
cyoB (PPSC2_21520): quinol oxidase subunit 1 [K02827; EC 7.1.1.5]
cyoC (PPSC2_21515): cytochrome o ubiquinol oxidase subunit III [K02299]
cyoA (PPSC2_21525): cytochrome C oxidase subunit II [K02297; EC 7.1.1.3]
cydA1 (PPSC2_21360): cytochrome D ubiquinol oxidase subunit I [K00425; EC 7.1.1.7]
cydA3 (PPSC2_21580): cytochrome D ubiquinol oxidase subunit I [K00425; EC 7.1.1.7]
cbdB (PPSC2_21355): cytochrome D ubiquinol oxidase subunit II [K00426; EC 7.1.1.7]
cydB (PPSC2_21575): cytochrome d ubiquinol oxidase subunit 2 [K00426; EC 7.1.1.7]
atpA (PPSC2_23255): ATP F0F1 synthase subunit alpha [K02111; EC 7.1.2.2, 7.2.2.1]
atpD (PPSC2_23245): ATP F0F1 synthase subunit beta [K02112; EC 7.1.2.2, 7.2.2.1]
atpG (PPSC2_23250): ATP F0F1 synthase subunit gamma [K02115]
atpH (PPSC2_23260): ATP synthase F0F1 subunit delta [K02113]
atpC (PPSC2_23240): ATP synthase F1 subunit epsilon [K02114]
atpB (PPSC2_23275): ATP synthase F0 subunit A [K02108]
atpF (PPSC2_23265): ATP synthase F0F1 subunit B [K02109]
atpE (PPSC2_23270): ATP synthase F0F1 subunit C [K02110]
ppaC (PPSC2_01870): inorganic pyrophosphatase [K15986; EC 3.6.1.1]
hprP (PPSC2_00830): pyrophosphatase [K06019; EC 3.6.1.1]
ppk (PPSC2_20415): polyphosphate kinase [K00937; EC 2.7.4.1]
yutJ (PPSC2_20485): NADH dehydrogenase

The pathway described above: Oxidative phosphorylation - Paenibacillus polymyxa SC2
KEGG pathway ppm00190
Class: Metabolism > Energy metabolism

Modules complete in this genome:
F-type ATPase, prokaryotes and chloroplasts (M00157)
